One subsystem of SRR9222072.asm1 (Gibbons-Lab/2021_microbiome_course_data), a genome-scale metabolic model of an organism or community that the file does not name: 4 reactions and 3 genes.
The model file names no subsystems; reactions are grouped by the subsystem or pathway that their identifiers have in BiGG, VMH, KEGG or MetaCyc, so a group may be only a fragment of its pathway.

- 4 Acetamidobutanoate + H2O -> 4-Aminobutanoate + Acetate in the cytosol. 4 acetamidobutyrate deacetylase (EC 3.5.1.63), no gene assigned.
- Choline + NAD+ -> Betaine aldehyde + H+ + NADH in the cytosol. Choline dehydrogenase (EC 1.1.1.1), encoded by k79_121_67 or k79_28_32.
- D-Alanine + H2O + O2 -> Hydrogen peroxide + Ammonium + Pyruvate in the cytosol. D amino acid oxidase (EC 1.4.3.19, 1.4.3.3), encoded by k79_27_15.
- H+ + Ammonium hydroxide <-> H2O + Ammonium in the cytosol. NH4OH dissociation, no gene assigned.

Genes: k79_121_67, k79_28_32, k79_27_15

Subsystem: Other Amino Acid Metabolism